Pathway: DNA replication - Bdellovibrio bacteriovorus 109J
KEGG pathway bbac03030
Organism: Bdellovibrio bacteriovorus 109J (Prokaryotes > Bacteria > Bdellovibrionota > Bdellovibrio)
Derived from the reference map by orthology, which does not show that the pathway is active here.
Class: Genetic Information Processing > Replication and repair

Genes
* EP01_11670: DNA polymerase III subunit alpha [K02342; EC 2.7.7.7]
* EP01_06990: DNA polymerase III subunit epsilon [K02342; EC 2.7.7.7]
* EP01_01510: DNA polymerase III subunit alpha [K02342; EC 2.7.7.7]
* EP01_13220: excinuclease ABC subunit C [K02342; EC 2.7.7.7]
* EP01_06415: hypothetical protein [K02337; EC 2.7.7.7]
* EP01_11120: DNA polymerase III subunits gamma and tau [K02343; EC 2.7.7.7]
* EP01_15285: DNA polymerase III subunit delta' [K02341; EC 2.7.7.7]
* EP01_03580: DNA polymerase III subunit delta [K02340; EC 2.7.7.7]
* EP01_12050: DNA polymerase III subunit beta [K02338; EC 2.7.7.7]
* EP01_12215: DNA helicase [K02314; EC 5.6.2.3]
* EP01_13150: DNA primase [K02316; EC 2.7.7.101]
* EP01_04130: single-stranded DNA-binding protein [K03111]
* EP01_06980: hypothetical protein [K03469; EC 3.1.26.4]
* EP01_00955: ribonuclease H [K03469; EC 3.1.26.4]
* EP01_06585: ribonuclease HII [K03470; EC 3.1.26.4]
* EP01_18235: DNA polymerase I [K02335; EC 2.7.7.7]
* EP01_12305: DNA ligase [K01972; EC 6.5.1.2]
